Peptidoglycan biosynthesis in Salmonella enterica subsp. enterica serovar Typhi str. CT18
Subsystem of KBase model GCF_000195995.1, a genome-scale metabolic model of Salmonella enterica subsp. enterica serovar Typhi str. CT18. It holds 7 reactions and 4 genes.
The model file names no subsystems; reactions are grouped by the subsystem or pathway that their identifiers have in BiGG, VMH, KEGG or MetaCyc, so a group may be only a fragment of its pathway.

1. Undecaprenyl-diphosphate phosphohydrolase, EC 3.6.1.27
   H2O + Bactoprenyl diphosphate -> Phosphate + 2 H+ + Undecaprenylphosphate  (cytosol)
   Genes: STY3384
   KEGG R05627

2. UDPMurAc(oyl-L-Ala-D-gamma-Glu-L-Lys-D-Ala-D-Ala):undecaprenyl-phosphate phospho-N-acetylmuramoyl-pentapeptide-transferase, EC 2.7.8.13
   Undecaprenylphosphate + UDPMurAc(oyl-L-Ala-D-gamma-Glu-L-Lys-D-Ala-D-Ala) <-> UMP + MurAc(oyl-L-Ala-D-gamma-Glu-L-Lys-D-Ala-D-Ala)-diphospho- undecaprenol  (cytosol)
   Genes: STY0145
   KEGG R05629

3. UDP-N-acetylmuramoyl-L-alanyl-gamma-D-glutamyl-meso-2,6-diaminopimeloyl-D-alanyl-D-alanine:undecaprenyl-phosphate phospho-N-acetylmuramoyl-pentapeptide-transferase, EC 2.7.8.13
   Undecaprenylphosphate + UDP-N-acetylmuramoyl-L-alanyl-D-glutamyl-6-carboxy-L-lysyl-D-alanyl- D-alanine <-> UMP + Undecaprenyl-diphospho-N-acetylmuramoyl-L-alanyl-D-glutamyl-meso-2-6-diaminopimeloyl-D-alanyl-D-alanine  (cytosol)
   Genes: STY0145
   KEGG R05630

4. UDP-N-acetyl-D-glucosamine:undecaprenyl-diphospho-N-acetylmuramoyl-L-alanyl-gamma-D-glutamyl-meso-2,6-diaminopimeloyl-D-alanyl-D-alanine 4-beta-N-acetylglucosaminlytransferase, EC 2.4.1.227
   UDP-N-acetylglucosamine + Undecaprenyl-diphospho-N-acetylmuramoyl-L-alanyl-D-glutamyl-meso-2-6-diaminopimeloyl-D-alanyl-D-alanine <-> UDP + Undecaprenyl-diphospho-N-acetylmuramoyl--N-acetylglucosamine-L-ala-D-glu-meso-2-6-diaminopimeloyl-D-ala-D-ala  (cytosol)
   Genes: STY0148
   KEGG R05032

5. Undecaprenyl-diphospho-N-acetylmuramoyl-(N-acetylglucosamine)-, EC 6.3.1.2
   ATP + NH3 + Undecaprenyl-diphospho-N-acetylmuramoyl--N-acetylglucosamine-L-ala-D-glu-meso-2-6-diaminopimeloyl-D-ala-D-ala -> ADP + Phosphate + H+ + Undecaprenyl-diphospho-N-acetylmuramoyl-(N-acetylglucosamine)-L-alanyl-D-glutaminyl-meso-2,6-diaminopimeloyl-D-alanyl-D-alanine  (cytosol)
   Genes: STY3874

6. UDP-N-acetyl-D-glucosamine:N-acetyl-alpha-D-muramyl(oyl-L-Ala-gamma-D-Glu-L-Lys-D-Ala-D-Ala)-diphosphoundecaprenol 4-beta-N-acetylglucosaminlytransferase, EC 2.4.1.227
   UDP-N-acetylglucosamine + MurAc(oyl-L-Ala-D-gamma-Glu-L-Lys-D-Ala-D-Ala)-diphospho- undecaprenol <-> UDP + Undecaprenyl-diphospho-N-acetylmuramoyl-(N-acetylglucosamine)-L-alanyl-gamma-D-glutamyl-L-lysyl-D-alanyl-D-alanine  (cytosol)
   Genes: STY0148
   KEGG R05662

7. Undecaprenyl-diphospho-N-acetylmuramoyl-(N-acetylglucosamine)-L-alanyl-gamma-D-glutamyl-L-lysyl-D-alanyl-D-alanine:ammonia ligase (ADP-forming), EC 6.3.5.-
   ATP + NH3 + Undecaprenyl-diphospho-N-acetylmuramoyl-(N-acetylglucosamine)-L-alanyl-gamma-D-glutamyl-L-lysyl-D-alanyl-D-alanine -> ADP + Phosphate + H+ + Undecaprenyl-diphospho-N-acetylmuramoyl-(N-acetylglucosamine)-L-alanyl-D-isoglutaminyl-L-lysyl-D-alanyl-D-alanine  (cytosol)
   Genes: STY3874
   KEGG R05030

Genes: STY0148, STY0145, STY3874, STY3384